. (ModelSEED/MicrobiomeNotebooks): Starch and sucrose metabolism
Organism: Agathobacter rectalis ATCC 33656
9 reactions and 16 genes.
The model file names no subsystems; reactions are grouped by the subsystem or pathway that their identifiers have in BiGG, VMH, KEGG or MetaCyc, so a group may be only a fragment of its pathway.

1. Maltodextrin glucosidase (maltotriose) (rxn05746_c0), EC 2.4.1.8, 3.2.1.20
   H2O + Amylotriose <-> D-Glucose + Maltose  (cytosol)
   Genes: PDNKFB_09495

2. Amylomaltase (maltotetraose) (rxn08127_c0), EC 2.4.1.25, 2.4.1.8, 3.2.1.20
   Maltose + Maltotetraose <-> D-Glucose + Maltopentaose  (cytosol)
   Genes: PDNKFB_03335 or PDNKFB_09330 or PDNKFB_09335

3. Amylomaltase (maltopentaose) (rxn08128_c0), EC 2.4.1.25, 2.4.1.8, 3.2.1.20
   Maltose + Maltopentaose <-> D-Glucose + Maltohexaose  (cytosol)
   Genes: PDNKFB_03335 or PDNKFB_09330 or PDNKFB_09335

4. Amylomaltase (maltotriose) (rxn08126_c0), EC 2.4.1.25, 2.4.1.8, 3.2.1.20
   Maltose + Amylotriose <-> D-Glucose + Maltotetraose  (cytosol)
   Genes: PDNKFB_03335 or PDNKFB_09330 or PDNKFB_09335

5. cellobiose:phosphate alpha-D-glucosyltransferase (rxn00698_c0), EC 2.4.1.20
   Phosphate + CELB <-> D-Glucose + Glucose-1-phosphate  (cytosol)
   Genes: PDNKFB_06880 or PDNKFB_15700 or PDNKFB_15705

6. ATP:alpha-D-glucose-1-phosphate adenylyltransferase (rxn00695_c0), EC 2.7.7.27
   ATP + Glucose-1-phosphate -> PPi + ADPglucose  (cytosol)
   Genes: (PDNKFB_02085 or PDNKFB_09700) and (PDNKFB_02080 or PDNKFB_09705)

7. sucrose:phosphate alpha-D-glucosyltransferase (rxn00577_c0), EC 2.4.1.7
   Phosphate + Sucrose <-> D-Fructose + Glucose-1-phosphate  (cytosol)
   Genes: PDNKFB_09535

8. maltose glucohydrolase (rxn00022_c0), EC 3.2.1.20
   H2O + Maltose -> 2 D-Glucose  (cytosol)
   Genes: PDNKFB_00390 or PDNKFB_09490 or PDNKFB_09495

9. cellobiose glucohydrolase (rxn00222_c0), EC 3.2.1.21, 3.2.1.74
   H2O + CELB -> 2 D-Glucose  (cytosol)
   Genes: PDNKFB_15395 or PDNKFB_15680